One subsystem of YH_bin_26_pep (JianfengLiu1/Biohydrogen_GEMs_iMeta), a genome-scale metabolic model of an organism or community that the file does not name: 41 reactions and 18 genes.
The model file names no subsystems; reactions are grouped by the subsystem or pathway that their identifiers have in BiGG, VMH, KEGG or MetaCyc, so a group may be only a fragment of its pathway.

1. 1,2 diacylglycerol transport via flipping (periplasm to cytoplasm, n-C14:0)
   1,2-Diacyl-sn-glycerol (ditetradecanoyl, n-C14:0) [periplasm] -> 1,2-Diacyl-sn-glycerol (ditetradecanoyl, n-C14:0) [cytosol]

2. Acetaldehyde reversible transport (periplasm)
   Acetaldehyde [periplasm] <-> Acetaldehyde [cytosol]
   Genes: none (spontaneous)

3. Adenine transport via proton symport (reversible) (periplasm)
   Adenine [periplasm] + H+ [periplasm] -> Adenine [cytosol] + H+ [cytosol]
   Genes: YH_bin_26_GM001819

4. D-alanyl-D-alanine (DalaDala) transport via ABC system (periplasm)
   D-Alanyl-D-alanine [periplasm] + ATP [cytosol] + H2O [cytosol] -> ADP [cytosol] + D-Alanyl-D-alanine [cytosol] + H+ [cytosol] + Phosphate [cytosol]
   Genes: YH_bin_26_GM002246

5. Arsenite transporter via sodium antiport (periplasm)
   Arsenite [cytosol] + Sodium [periplasm] -> Arsenite [periplasm] + Sodium [cytosol]
   Genes: YH_bin_26_GM002316

6. Cadmium (Cd+2) transport out via proton antiport (periplasm)
   Cadmium [cytosol] + H+ [periplasm] + Potassium [periplasm] -> Cadmium [periplasm] + H+ [cytosol] + Potassium [cytosol]
   Genes: YH_bin_26_GM002203 or (YH_bin_26_GM001200 and YH_bin_26_GM001843) or (YH_bin_26_GM001200 and YH_bin_26_GM002203) or (YH_bin_26_GM001336 and YH_bin_26_GM001337 and YH_bin_26_GM001843) or (YH_bin_26_GM001336 and YH_bin_26_GM001337 and YH_bin_26_GM002203)

7. L-Cysteinylglycine (Cys-Gly) transport via ABC system (periplasm)
   ATP [cytosol] + Cys Gly [periplasm] + H2O [cytosol] -> ADP [cytosol] + Cys Gly [cytosol] + H+ [cytosol] + Phosphate [cytosol]
   Genes: YH_bin_26_GM002246

8. CO2 transporter via diffusion (periplasm)
   CO2 [periplasm] <-> CO2 [cytosol]
   Genes: none (spontaneous)

9. Cobalt transport out via proton antiporter (periplasm)
   Co2+ [cytosol] + H+ [periplasm] + Potassium [periplasm] -> Co2+ [periplasm] + H+ [cytosol] + Potassium [cytosol]
   Genes: YH_bin_26_GM002203 or (YH_bin_26_GM001200 and YH_bin_26_GM001843) or (YH_bin_26_GM001200 and YH_bin_26_GM002203) or (YH_bin_26_GM001336 and YH_bin_26_GM001337 and YH_bin_26_GM001843) or (YH_bin_26_GM001336 and YH_bin_26_GM001337 and YH_bin_26_GM002203)

10. Co transport via diffusion (periplasm to cytosol)
   Carbon monoxide [periplasm] <-> Carbon monoxide [cytosol]
   Genes: none (spontaneous)

11. D-alanine transport in via proton symport (periplasm)
   D-Alanine [periplasm] + H+ [periplasm] -> D-Alanine [cytosol] + H+ [cytosol]

12. Iron(II) transport out via antiport (periplasm)
   Fe2+ [cytosol] + H+ [periplasm] + Potassium [periplasm] -> Fe2+ [periplasm] + H+ [cytosol] + Potassium [cytosol]
   Genes: (YH_bin_26_GM001200 and YH_bin_26_GM001843) or (YH_bin_26_GM001200 and YH_bin_26_GM002203) or (YH_bin_26_GM001336 and YH_bin_26_GM001337 and YH_bin_26_GM001843) or (YH_bin_26_GM001336 and YH_bin_26_GM001337 and YH_bin_26_GM002203)

13. Formate transport via diffusion (cytoplasm to periplasm)
   Formate [cytosol] -> Formate [periplasm]

14. Oxalate:Formate antiporter (periplasm)
   Formate [cytosol] + Oxalate [periplasm] <-> Formate [periplasm] + Oxalate [cytosol]
   Genes: YH_bin_26_GM001205

15. Sn-glycerol-3-phosphoethanolamine transport via ABC system (periplasm)
   ATP [cytosol] + Sn-Glycero-3-phosphoethanolamine [periplasm] + H2O [cytosol] -> ADP [cytosol] + Sn-Glycero-3-phosphoethanolamine [cytosol] + H+ [cytosol] + Phosphate [cytosol]
   Genes: YH_bin_26_GM001528

16. Sn-glycerol-3-phosphoglycerol transport via ABC system (periplasm)
   ATP [cytosol] + Glycerophosphoglycerol [periplasm] + H2O [cytosol] -> ADP [cytosol] + Glycerophosphoglycerol [cytosol] + H+ [cytosol] + Phosphate [cytosol]
   Genes: YH_bin_26_GM001528

17. L-glutamate transport via proton symport, reversible (periplasm)
   L-Glutamate [periplasm] + H+ [periplasm] -> L-Glutamate [cytosol] + H+ [cytosol]
   Genes: YH_bin_26_GM000513

18. Na+/glutamate symport (periplasm)
   L-Glutamate [periplasm] + Sodium [periplasm] -> L-Glutamate [cytosol] + Sodium [cytosol]
   Genes: YH_bin_26_GM000513

19. Glycerol transport via channel (periplasm)
   Glycerol [cytosol] <-> Glycerol [periplasm]
   Genes: none (spontaneous)

20. Guanine transport in via proton symport (periplasm)
   Guanine [periplasm] + H+ [periplasm] -> Guanine [cytosol] + H+ [cytosol]
   Genes: YH_bin_26_GM001819

21. Guanine transport via diffusion (periplasm)
   Guanine [periplasm] <-> Guanine [cytosol]

22. H2O transport via diffusion (periplasm)
   H2O [periplasm] <-> H2O [cytosol]
   Genes: none (spontaneous)

23. H2s transport (periplasm)
   Hydrogen sulfide [cytosol] -> Hydrogen sulfide [periplasm]
   Genes: none (spontaneous)

24. Hydrogen transport diffusion (periplasm)
   Hydrogen [periplasm] <-> Hydrogen [cytosol]
   Genes: (YH_bin_26_GM001283 and YH_bin_26_GM001565) (can also be spontaneous)

25. Hypoxanthine transport in via proton symport (periplasm)
   H+ [periplasm] + Hypoxanthine [periplasm] -> H+ [cytosol] + Hypoxanthine [cytosol]
   Genes: YH_bin_26_GM001819

26. Hypoxanthine transport (periplasm)
   Hypoxanthine [periplasm] <-> Hypoxanthine [cytosol]

27. Methanol reversible transport via diffusion (periplasm)
   Methanol [periplasm] <-> Methanol [cytosol]
   Genes: none (spontaneous)

28. Magnesium transport in via proton symport (periplasm)
   H+ [periplasm] + Magnesium [periplasm] -> H+ [cytosol] + Magnesium [cytosol]
   Genes: YH_bin_26_GM000168

29. Nickel transport out via antiport (periplasm)
   H+ [periplasm] + Potassium [periplasm] + Nickel [cytosol] -> H+ [cytosol] + Potassium [cytosol] + Nickel [periplasm]
   Genes: YH_bin_26_GM002203 or (YH_bin_26_GM001200 and YH_bin_26_GM001843) or (YH_bin_26_GM001200 and YH_bin_26_GM002203) or (YH_bin_26_GM001336 and YH_bin_26_GM001337 and YH_bin_26_GM001843) or (YH_bin_26_GM001336 and YH_bin_26_GM001337 and YH_bin_26_GM002203)

30. Phosphatidylglycerol transport via ABC system (n-C14:0, periplasm)
   ATP [cytosol] + H2O [cytosol] + Phosphatidylglycerol (ditetradecanoyl, n-C14:0) [cytosol] -> ADP [cytosol] + H+ [cytosol] + Phosphatidylglycerol (ditetradecanoyl, n-C14:0) [periplasm] + Phosphate [cytosol]

31. Inorganic diphosphatase (one proton translocation) (periplasm), EC 3.6.1.1
   H2O [cytosol] + Diphosphate [cytosol] -> H+ [periplasm] + 2 Phosphate [cytosol]
   Genes: YH_bin_26_GM002031

32. L-Prolinylglycine (Pro-Gly) transport via ABC system (periplasm)
   ATP [cytosol] + H2O [cytosol] + L-Prolinylglycine [periplasm] -> ADP [cytosol] + H+ [cytosol] + Phosphate [cytosol] + L-Prolinylglycine [cytosol]
   Genes: YH_bin_26_GM002246

33. Putrescine transport via ABC system (periplasm), EC 3.6.3.31
   ATP [cytosol] + H2O [cytosol] + Putrescine [periplasm] -> ADP [cytosol] + H+ [cytosol] + Phosphate [cytosol] + Putrescine [cytosol]
   Genes: YH_bin_26_GM001503 or YH_bin_26_GM001528

34. R 3 Hydroxy acid transport diffusion C90   periplasm
   3 hydroxynonanoic acid [periplasm] <-> 3 hydroxynonanoic acid [cytosol]

35. Sulfite transport via ABC system (periplasm)
   ATP [cytosol] + H2O [cytosol] + Sulfite [periplasm] -> ADP [cytosol] + H+ [cytosol] + Phosphate [cytosol] + Sulfite [cytosol]
   Genes: YH_bin_26_GM001528

36. Sulfate transport via sodium symport
   Sodium [periplasm] + Sulfate [periplasm] -> Sodium [cytosol] + Sulfate [cytosol]
   Genes: YH_bin_26_GM000796

37. Zinc transport out via antiport (periplasm)
   H+ [periplasm] + Potassium [periplasm] + Zinc [cytosol] -> H+ [cytosol] + Potassium [cytosol] + Zinc [periplasm]
   Genes: YH_bin_26_GM002203 or (YH_bin_26_GM001200 and YH_bin_26_GM001843) or (YH_bin_26_GM001200 and YH_bin_26_GM002203) or (YH_bin_26_GM001336 and YH_bin_26_GM001337 and YH_bin_26_GM001843) or (YH_bin_26_GM001336 and YH_bin_26_GM001337 and YH_bin_26_GM002203)

38. Arsenate reversible transport via symport (periplasm)
   Arsenate [periplasm] + H+ [periplasm] -> Arsenate [cytosol] + H+ [cytosol]
   Genes: YH_bin_26_GM002011

39. Arsenate transporter via sodium antiport (periplasm)
   Arsenate [cytosol] + Sodium [periplasm] -> Arsenate [periplasm] + Sodium [cytosol]
   Genes: YH_bin_26_GM002316

40. Spermidine transport via ABC system (periplasm), EC 3.6.3.31
   ATP [cytosol] + H2O [cytosol] + Spermidine [periplasm] -> ADP [cytosol] + H+ [cytosol] + Phosphate [cytosol] + Spermidine [cytosol]
   Genes: YH_bin_26_GM001528

41. Spermidine transport out via proton antiport (periplasm)
   H+ [periplasm] + Spermidine [cytosol] -> H+ [cytosol] + Spermidine [periplasm]

Subsystem: Transport, Inner Membrane